trehalose biosynthesis III in an organism or community that the file does not name
Subsystem of output (mishakula-group/BioEMMA_article), a genome-scale metabolic model of an organism or community that the file does not name. It holds 6 reactions and 1 gene.

reaction | equation | compartment | EC | gene rule | PMID
rxn02004_c0: Trehalose-6-phosphate phosphohydrolase | H2O + Trehalose 6-phosphate -> Phosphate + TRHL | cytosol | 3.1.3.12 | GJPNBCKF_00093 | -
rxn26560_c0: 6-O-mycolyl-trehalose-6-phosphatase | H2O + 6-O-mycolyl-trehalose-6-phosphate-c0 -> Phosphate + alpha,alpha'-Trehalose 6-mycolate | cytosol | 3.1.3.12 | GJPNBCKF_00093 | -
rxn26561_c0: 6-O-cis-methoxy-mycolyl-trehalose-6-phosphatase | H2O + 6-O-cis-methoxy-mycolyl-trehalose 6-phosphate -> Phosphate + trehalose-cis-methoxy-mono-mycolate | cytosol | 3.1.3.12 | GJPNBCKF_00093 | -
rxn26562_c0: 6-O-trans-methoxy-mycolyl-trehalose-6-phosphatase | H2O + 6-O-trans-methoxy-mycolyl-trehalose 6-phosphate -> Phosphate + trehalose-trans-methoxy-mono-mycolate | cytosol | 3.1.3.12 | GJPNBCKF_00093 | -
rxn26563_c0: 6-O-cis-keto-mycolyl-trehalose-6-phosphatase | H2O + 6-O-cis-keto-mycolyl-trehalose 6-phosphate -> Phosphate + trehalose-cis-keto-mono-mycolate | cytosol | 3.1.3.12 | GJPNBCKF_00093 | -
rxn26564_c0: 6-O-trans-keto-mycolyl-trehalose-6-phosphatase | H2O + 6-O-trans-keto-mycolyl-trehalose 6-phosphate -> Phosphate + trehalose-trans-keto-mono-mycolate | cytosol | 3.1.3.12 | GJPNBCKF_00093 | -